One subsystem of C_acetobutylicum (DriesClose/Validation-PaRMMoSaHN), a genome-scale metabolic model of an organism or community that the file does not name: 19 reactions and 2 genes.

1. Succinyl-CoA:acetyl-CoA C-acyltransferase, EC 2.3.1.9, 2.3.1.16
   CoA + 3-Oxoadipyl-CoA -> Acetyl-CoA + Succinyl-CoA  (cytosol)
   Genes: BCPNCO_14705 or BCPNCO_19510
   KEGG R00829; MetaNetX MNXR94967

2. acetyl-CoA:propanoyl-CoA 2-C-acetyltransferase, EC 2.3.1.9, 2.3.1.16
   Acetyl-CoA + Propionyl-CoA <-> CoA + 2-Methylacetoacetyl-CoA  (cytosol)
   Genes: BCPNCO_14705 or BCPNCO_19510
   KEGG R00927; MetaNetX MNXR95195

3. butanoyl-CoA:acetyl-CoA C-butanoyltransferase, EC 2.3.1.9, 2.3.1.16
   Acetyl-CoA + Butyryl-CoA <-> CoA + 3-Oxohexanoyl-CoA  (cytosol)
   Genes: BCPNCO_14705 or BCPNCO_19510
   KEGG R01177; MetaNetX MNXR95196

4. Octanoyl-CoA:acetyl-CoA C-acyltransferase, EC 2.3.1.9, 2.3.1.16
   Acetyl-CoA + Octanoyl-CoA <-> CoA + 3-Oxodecanoyl-CoA  (cytosol)
   Genes: BCPNCO_14705 or BCPNCO_19510
   KEGG R03778; MetaNetX MNXR95198

5. myristoyl-CoA:acetylCoA C-myristoyltransferase, EC 2.3.1.9, 2.3.1.16
   Acetyl-CoA + Myristoyl-CoA <-> CoA + 3-Oxopalmitoyl-CoA  (cytosol)
   Genes: BCPNCO_14705 or BCPNCO_19510
   KEGG R03991; MetaNetX MNXR95203

6. Decanoyl-CoA:acetyl-CoA C-acyltransferase, EC 2.3.1.9, 2.3.1.16
   Acetyl-CoA + Decanoyl-CoA <-> CoA + 3-Oxododecanoyl-CoA  (cytosol)
   Genes: BCPNCO_14705 or BCPNCO_19510
   KEGG R04742; MetaNetX MNXR95200

7. Hexanoyl-CoA:acetyl-CoA C-acyltransferase, EC 2.3.1.9, 2.3.1.16
   Acetyl-CoA + Hexanoyl-CoA <-> CoA + 3-Oxooctanoyl-CoA  (cytosol)
   Genes: BCPNCO_14705 or BCPNCO_19510
   KEGG R04747; MetaNetX MNXR109092

8. rxn03796, EC 2.3.1.9, 2.3.1.16
   CoA + Benzoyl acetyl-CoA <-> H+ + Acetyl-CoA + Benzoyl-CoA  (cytosol)
   Genes: BCPNCO_14705 or BCPNCO_19510
   KEGG R05506; MetaNetX MNXR109642

9. Acyl-CoA:acetyl-CoA C-acyltransferase, EC 2.3.1.9, 2.3.1.16
   Acetyl-CoA + Acyl-CoA <-> CoA + 3-Oxoacyl-CoA  (cytosol)
   Genes: BCPNCO_14705 or BCPNCO_19510
   KEGG R00391; MetaNetX MNXR100928

10. Lauroyl-CoA:acetyl-CoA C-acyltransferase, EC 2.3.1.9, 2.3.1.16
   Acetyl-CoA + Lauroyl-CoA <-> CoA + 3-Oxotetradecanoyl-CoA  (cytosol)
   Genes: BCPNCO_14705 or BCPNCO_19510
   KEGG R03858; MetaNetX MNXR95201

11. rxn07681, EC 2.3.1.9, 2.3.1.16
   Acetyl-CoA + OPC6-CoA <-> CoA + 3-Oxo-OPC8-CoA  (cytosol)
   Genes: BCPNCO_14705 or BCPNCO_19510
   KEGG R07891; MetaNetX MNXR111474

12. rxn07685, EC 2.3.1.9, 2.3.1.16
   Acetyl-CoA + OPC4-CoA <-> CoA + 3-Oxo-OPC6-CoA  (cytosol)
   Genes: BCPNCO_14705 or BCPNCO_19510
   KEGG R07895; MetaNetX MNXR111478

13. rxn07689, EC 2.3.1.9, 2.3.1.16
   Acetyl-CoA + (+)-7-Isojasmonic acid CoA <-> CoA + 3-Oxo-OPC4-CoA  (cytosol)
   Genes: BCPNCO_14705 or BCPNCO_19510
   KEGG R07899; MetaNetX MNXR111482

14. rxn07727, EC 2.3.1.9, 2.3.1.16
   Acetyl-CoA + (4Z,7Z,10Z,13Z,16Z,19Z)-Docosahexaenoyl-CoA <-> CoA + (6Z,9Z,12Z,15Z,18Z,21Z)-3-Oxotetracosahexa-6,9,12,15,18,21-enoyl-CoA  (cytosol)
   Genes: BCPNCO_14705 or BCPNCO_19510
   KEGG R07937; MetaNetX MNXR111520

15. rxn07743, EC 2.3.1.9, 2.3.1.16
   Acetyl-CoA + (4Z,7Z,10Z,13Z,16Z)-Docosapentaenoyl-CoA <-> CoA + (6Z,9Z,12Z,15Z,18Z)-3-Oxotetracosapenta-6,9,12,15,18-enoyl-CoA  (cytosol)
   Genes: BCPNCO_14705 or BCPNCO_19510
   KEGG R07953; MetaNetX MNXR111536

16. 7-methyl-3-oxo-6-octenoyl-CoA:acetyl-CoA C-acyltransferase, EC 2.3.1.9, 2.3.1.16
   CoA + 7-Methyl-3-oxo-6-octenoyl-CoA <-> Acetyl-CoA + 5-Methylhex-4-enoyl-CoA  (cytosol)
   Genes: BCPNCO_14705 or BCPNCO_19510
   KEGG R08091; MetaNetX MNXR111670

17. 3-methylcrotonyl-CoA:acetyl-CoA C-acyltransferase, EC 2.3.1.9, 2.3.1.16
   CoA + 5-Methyl-3-oxo-4-hexenoyl-CoA <-> H+ + Acetyl-CoA + Dimethylacryloyl-CoA  (cytosol)
   Genes: BCPNCO_14705 or BCPNCO_19510
   KEGG R08095; MetaNetX MNXR111674

18. acetyl-CoA C-acyltransferase, putative / 3-ketoacyl-CoA thiolase, putative, EC 2.3.1.9, 2.3.1.16
   CoA + 3alpha,7alpha-Dihydroxy-5beta-24-oxocholestanoyl-CoA -> Propionyl-CoA + Chenodeoxyglycocholoyl-CoA  (cytosol)
   Genes: BCPNCO_14705 or BCPNCO_19510

19. 3-ketoacyl-CoA thiolase, EC 2.3.1.9, 2.3.1.16
   CoA + 3-Oxostearoyl-CoA -> H+ + Acetyl-CoA + Palmitoyl-CoA  (cytosol)
   Genes: BCPNCO_14705 or BCPNCO_19510

Subsystem: 9-cis, 11-trans-octadecadienoyl-CoA degradation (isomerase-dependent, yeast)